Selenoamino acid metabolism in Salmonella enterica subsp enterica serovar Paratyphi B str SPB7
Subsystem of AGORA2 Salmonella enterica subsp enterica serovar Paratyphi B str SPB7, a genome-scale metabolic model of Salmonella enterica subsp enterica serovar Paratyphi B str SPB7, version 2.01. It holds 3 reactions and 4 genes.

- H2O + Se-Adenosylselenohomocysteine -> Adenosine + Selenohomocysteine in the cytosol. Se-Adenosylselenohomocysteine Hydrolase (EC 3.3.1.1), encoded by WP_001007159.1.
- ATP + H2O + Selenide -> AMP + phosphate + Selenophosphate in the cytosol. Selenophosphate Synthase (EC 2.7.9.3), encoded by SPAB_RS08360 or WP_000434523.1.
- Selenophosphate + L-Seryl-tRNA(Sec) -> H+ + phosphate + L-Selenocysteinyl-tRNA(Sec) in the cytosol. selenocysteine synthase (EC 2.9.1.1), encoded by WP_000933978.1.